Reactions with no subsystem in Saccharomyces cerevisiae S288C (part 60 of 128)
Subsystem of modelSCE_Glucoseoxidase (edkerk/pcSecYeastSpecies), a genome-scale metabolic model of Saccharomyces cerevisiae S288C. It holds 21269 reactions and 874 genes.

- 9 GDP-alpha-D-mannose + Glucoseoxidase_DSB_OG_M1_M8_GNG_G4 → 9 GDP + Glucoseoxidase_DSB_OG_M1_M8_GNG_G4_GOG_G1 in the Golgi. Glucoseoxidase DSB OG M1 M8 GNG G4 GLOG Golgi O linked manosylation I sec Kre2p ktr1p ktr3p complex, no gene assigned.
- 6 GDP-alpha-D-mannose + Glucoseoxidase_DSB_OG_M1_M8_GNG_G4_GOG_G1 → 6 GDP + Glucoseoxidase_DSB_OG_M1_M8_GNG_G4_GOG_G2 in the Golgi. Glucoseoxidase DSB OG M1 M8 GNG G4 GLOG Golgi O linked manosylation II sec Mnn1p complex, no gene assigned.
- Glucoseoxidase_DSB_OG_M1_M8_GNG_G4_GOG_G2 → Glucoseoxidase_DSB_OG_M1_M8_GNG_G4_GOG_G2_mature in the Golgi. Glucoseoxidase_DSB_OG_M1_M8_GNG_G4_GOG_G2 Mature, no gene assigned.
- 28 H2O + 28 ATP + Glucoseoxidase_sp → 28 H+ + 28 phosphate + L-methionine + 3 L-alanine + L-glutamine + 28 ADP + L-arginine + 3 L-serine + L-histidine + L-isoleucine + L-proline + L-threonine + L-tyrosine + 5 L-leucine + 3 L-valine in the cytoplasm. r_Glucoseoxidase_SP_degradation, no gene assigned.
- H2O + 4-diphospho-1D-myo-inositol pentakisphosphate → 2 H+ + phosphate + myo-inositol hexakisphosphate in the cytoplasm. 4PP-IP5 depyrophosphorylation to IP6, encoded by VIP1.
- 2 H+ + phosphate + myo-inositol hexakisphosphate → H2O + 4-diphospho-1D-myo-inositol pentakisphosphate in the cytoplasm. 4PP-IP5 depyrophosphorylation to IP6, encoded by VIP1.
- H2O + 4-diphospho-1D-myo-inositol pentakisphosphate → 2 H+ + phosphate + myo-inositol hexakisphosphate in the cytoplasm. 4PP-IP5 depyrophosphorylation to IP6, encoded by DDP1.
- 2 H+ + phosphate + myo-inositol hexakisphosphate → H2O + 4-diphospho-1D-myo-inositol pentakisphosphate in the cytoplasm. 4PP-IP5 depyrophosphorylation to IP6, encoded by DDP1.
- 2 H+ + 4-diphospho-1D-myo-inositol pentakisphosphate + ATP → H2O + 4,5-bis(diphospho)-1D-myo-inositol tetrakisphosphate + ADP in the cytoplasm. 4PP-IP5 pyrophosphorylation to 4,5-PP2-IP4, encoded by KCS1.
- H2O + 4,5-bis(diphospho)-1D-myo-inositol tetrakisphosphate → 2 H+ + phosphate + 5-diphospho-1D-myo-inositol pentakisphosphate in the cytoplasm. 5PP-IP5 pyrophosphorylation to 4,5-PP2-IP4, encoded by VIP1.
- H2O + 5-diphospho-1D-myo-inositol pentakisphosphate → 2 H+ + phosphate + myo-inositol hexakisphosphate in the cytoplasm. 5-diphosphoinositol-1,2,3,4,6-pentakisphosphate diphosphohydrolase, encoded by DDP1.
- H+ + myo-inositol hexakisphosphate + ATP → ADP + 5-diphospho-1D-myo-inositol pentakisphosphate in the cytoplasm. 5-diphosphoinositol-1,2,3,4,6-pentakisphosphate synthase, encoded by KCS1.
- 2 H+ + phosphate + 5-diphospho-1D-myo-inositol pentakisphosphate → H2O + 4,5-bis(diphospho)-1D-myo-inositol tetrakisphosphate in the cytoplasm. 5PP-IP5 pyrophosphorylation to 4,5-PP2-IP4, encoded by VIP1.
- 2 H+ + phosphate + 5-diphospho-1D-myo-inositol pentakisphosphate → H2O + 5,6-bis(diphospho)-1D-myo-inositol tetrakisphosphate in the cytoplasm. 5PP-IP5 pyrophosphorylation to 5,6-PP2-IP4, encoded by VIP1.
- H2O + 5,6-bis(diphospho)-1D-myo-inositol tetrakisphosphate → 2 H+ + phosphate + 5-diphospho-1D-myo-inositol pentakisphosphate in the cytoplasm. 5PP-IP5 pyrophosphorylation to 5,6-PP2-IP4, encoded by VIP1.
- 3 H2O + 5,6-bis(diphospho)-1D-myo-inositol tetrakisphosphate → 6 H+ + 3 phosphate + myo-inositol 1,3,4,5,6-pentakisphosphate in the cytoplasm. diphosphoinositol-1,3,4,6-tetrakisphosphate diphosphohydrolase, encoded by DDP1.
- 5 H+ + 2 phosphate + ATP + myo-inositol 1,3,4,5,6-pentakisphosphate → 2 H2O + ADP + 5,6-bis(diphospho)-1D-myo-inositol tetrakisphosphate in the cytoplasm. diphosphoinositol-1,3,4,6-tetrakisphosphate synthase, encoded by KCS1.
- 2 H+ + phosphate + myo-inositol hexakisphosphate → H2O + 6-diphospho-1D-myo-inositol pentakisphosphate in the cytoplasm. 6PP-IP5 depyrophosphorylation to IP6, encoded by VIP1.
- H2O + 6-diphospho-1D-myo-inositol pentakisphosphate → 2 H+ + phosphate + myo-inositol hexakisphosphate in the cytoplasm. 6PP-IP5 depyrophosphorylation to IP6, encoded by VIP1.
- 2 H+ + phosphate + myo-inositol hexakisphosphate → H2O + 6-diphospho-1D-myo-inositol pentakisphosphate in the cytoplasm. 6PP-IP5 depyrophosphorylation to IP6, encoded by DDP1.
- H2O + 6-diphospho-1D-myo-inositol pentakisphosphate → 2 H+ + phosphate + myo-inositol hexakisphosphate in the cytoplasm. 6PP-IP5 depyrophosphorylation to IP6, encoded by DDP1.
- 2 H+ + ATP + 6-diphospho-1D-myo-inositol pentakisphosphate → H2O + ADP + 5,6-bis(diphospho)-1D-myo-inositol tetrakisphosphate in the cytoplasm. 6PP-IP5 pyrophosphorylation to 5,6-PP2-IP4, encoded by KCS1.
- farnesyl diphosphate + isopentenyl diphosphate → diphosphate + geranylgeranyl diphosphate in the lipid particle. cis-prenyltransferase step 01, encoded by RER2.
- geranylgeranyl diphosphate + isopentenyl diphosphate → diphosphate + pentaprenyl diphosphate in the lipid particle. cis-prenyltransferase step 02, encoded by RER2.
- isopentenyl diphosphate + pentaprenyl diphosphate → diphosphate + hexaprenyl diphosphate in the lipid particle. cis-prenyltransferase step 03, encoded by RER2.
- isopentenyl diphosphate + hexaprenyl diphosphate → diphosphate + heptaprenyl diphosphate in the lipid particle. cis-prenyltransferase step 04, encoded by RER2.
- isopentenyl diphosphate + heptaprenyl diphosphate → diphosphate + octaprenyl diphosphate in the lipid particle. cis-prenyltransferase step 05, encoded by RER2.
- isopentenyl diphosphate + octaprenyl diphosphate → diphosphate + nonaprenyl diphosphate in the lipid particle. cis-prenyltransferase step 06, encoded by RER2.
- isopentenyl diphosphate + nonaprenyl diphosphate → diphosphate + decaprenyl diphosphate in the lipid particle. cis-prenyltransferase step 07, encoded by RER2.
- isopentenyl diphosphate + decaprenyl diphosphate → diphosphate + undecaprenyl diphosphate in the lipid particle. cis-prenyltransferase step 08, encoded by RER2.
- isopentenyl diphosphate + undecaprenyl diphosphate → diphosphate + dodecaprenyl diphosphate in the lipid particle. cis-prenyltransferase step 09, encoded by RER2.
- isopentenyl diphosphate + dodecaprenyl diphosphate → diphosphate + tridecaprenyl diphosphate in the lipid particle. cis-prenyltransferase step 10, encoded by RER2.
- isopentenyl diphosphate + tridecaprenyl diphosphate → diphosphate + tetradecaprenyl diphosphate in the lipid particle. cis-prenyltransferase step 11, encoded by RER2.
- isopentenyl diphosphate + tetradecaprenyl diphosphate → diphosphate + pentadecaprenyl diphosphate in the lipid particle. cis-prenyltransferase step 12, encoded by RER2.
- isopentenyl diphosphate + pentadecaprenyl diphosphate → diphosphate + hexadecaprenyl diphosphate in the lipid particle. cis-prenyltransferase step 13, encoded by RER2.
- isopentenyl diphosphate + hexadecaprenyl diphosphate → diphosphate + heptadecaprenyl diphosphate in the lipid particle. cis-prenyltransferase step 14, encoded by RER2.
- diphosphate + heptadecaprenyl diphosphate → isopentenyl diphosphate + hexadecaprenyl diphosphate in the lipid particle. cis-prenyltransferase step 14, encoded by RER2.
- isopentenyl diphosphate + hexadecaprenyl diphosphate → diphosphate + heptadecaprenyl diphosphate in the lipid particle. cis-prenyltransferase step 14, encoded by SRT1.
- diphosphate + heptadecaprenyl diphosphate → isopentenyl diphosphate + hexadecaprenyl diphosphate in the lipid particle. cis-prenyltransferase step 14, encoded by SRT1.
- farnesyl diphosphate + isopentenyl diphosphate → diphosphate + geranylgeranyl diphosphate in the lipid particle. cis-prenyltransferase step 01, encoded by SRT1.
- geranylgeranyl diphosphate + isopentenyl diphosphate → diphosphate + pentaprenyl diphosphate in the lipid particle. cis-prenyltransferase step 02, encoded by SRT1.
- isopentenyl diphosphate + pentaprenyl diphosphate → diphosphate + hexaprenyl diphosphate in the lipid particle. cis-prenyltransferase step 03, encoded by SRT1.
- isopentenyl diphosphate + hexaprenyl diphosphate → diphosphate + heptaprenyl diphosphate in the lipid particle. cis-prenyltransferase step 04, encoded by SRT1.
- isopentenyl diphosphate + heptaprenyl diphosphate → diphosphate + octaprenyl diphosphate in the lipid particle. cis-prenyltransferase step 05, encoded by SRT1.
- isopentenyl diphosphate + octaprenyl diphosphate → diphosphate + nonaprenyl diphosphate in the lipid particle. cis-prenyltransferase step 06, encoded by SRT1.
- isopentenyl diphosphate + nonaprenyl diphosphate → diphosphate + decaprenyl diphosphate in the lipid particle. cis-prenyltransferase step 07, encoded by SRT1.
- isopentenyl diphosphate + decaprenyl diphosphate → diphosphate + undecaprenyl diphosphate in the lipid particle. cis-prenyltransferase step 08, encoded by SRT1.
- isopentenyl diphosphate + undecaprenyl diphosphate → diphosphate + dodecaprenyl diphosphate in the lipid particle. cis-prenyltransferase step 09, encoded by SRT1.
- isopentenyl diphosphate + dodecaprenyl diphosphate → diphosphate + tridecaprenyl diphosphate in the lipid particle. cis-prenyltransferase step 10, encoded by SRT1.
- isopentenyl diphosphate + tridecaprenyl diphosphate → diphosphate + tetradecaprenyl diphosphate in the lipid particle. cis-prenyltransferase step 11, encoded by SRT1.
- isopentenyl diphosphate + tetradecaprenyl diphosphate → diphosphate + pentadecaprenyl diphosphate in the lipid particle. cis-prenyltransferase step 12, encoded by SRT1.
- isopentenyl diphosphate + pentadecaprenyl diphosphate → diphosphate + hexadecaprenyl diphosphate in the lipid particle. cis-prenyltransferase step 13, encoded by SRT1.
- isopentenyl diphosphate + heptadecaprenyl diphosphate → diphosphate + octadecaprenyl diphosphate in the lipid particle. cis-prenyltransferase step 15, encoded by RER2.
- diphosphate + octadecaprenyl diphosphate → isopentenyl diphosphate + heptadecaprenyl diphosphate in the lipid particle. cis-prenyltransferase step 15, encoded by RER2.
- isopentenyl diphosphate + heptadecaprenyl diphosphate → diphosphate + octadecaprenyl diphosphate in the lipid particle. cis-prenyltransferase step 15, encoded by SRT1.
- diphosphate + octadecaprenyl diphosphate → isopentenyl diphosphate + heptadecaprenyl diphosphate in the lipid particle. cis-prenyltransferase step 15, encoded by SRT1.
- isopentenyl diphosphate + octadecaprenyl diphosphate → diphosphate + nonadecaprenyl diphosphate in the lipid particle. cis-prenyltransferase step 16, encoded by RER2.
- isopentenyl diphosphate + nonadecaprenyl diphosphate → diphosphate + icosaprenyl diphosphate in the lipid particle. cis-prenyltransferase step 17, encoded by RER2.
- isopentenyl diphosphate + icosaprenyl diphosphate → diphosphate + henicosaprenyl diphosphate in the lipid particle. cis-prenyltransferase step 18, encoded by RER2.
- isopentenyl diphosphate + henicosaprenyl diphosphate → diphosphate + docosaprenyl diphosphate in the lipid particle. cis-prenyltransferase step 19, encoded by RER2.
- isopentenyl diphosphate + henicosaprenyl diphosphate → diphosphate + docosaprenyl diphosphate in the lipid particle. cis-prenyltransferase step 19, encoded by SRT1.
- isopentenyl diphosphate + icosaprenyl diphosphate → diphosphate + henicosaprenyl diphosphate in the lipid particle. cis-prenyltransferase step 18, encoded by SRT1.
- isopentenyl diphosphate + nonadecaprenyl diphosphate → diphosphate + icosaprenyl diphosphate in the lipid particle. cis-prenyltransferase step 17, encoded by SRT1.
- isopentenyl diphosphate + octadecaprenyl diphosphate → diphosphate + nonadecaprenyl diphosphate in the lipid particle. cis-prenyltransferase step 16, encoded by SRT1.
- FAD + glycerol 3-phosphate → FADH2 + dihydroxyacetone phosphate in the mitochondrion. glycerol-3-phosphate dehydrogenase (fad), encoded by GUT2.
- H+ + NADH + dihydroxyacetone phosphate → NAD + glycerol 3-phosphate in the mitochondrion. glycerol-3-phosphate dehydrogenase (NAD), encoded by GPD2.
- hydrogen peroxide + TRX1 → 2 H2O + TRX1 disulphide in the mitochondrion. hydrogen peroxide reductase (thioredoxin), encoded by PRX1 and TRX3.
- H+ + NADPH + TRX1 disulphide → NADP(+) + TRX1 in the mitochondrion. thioredoxin reductase (NADPH), encoded by TRX3 and TRR2.
- H+ + NADPH + TRX1 disulphide → NADP(+) + TRX1 in the mitochondrion. thioredoxin reductase (NADPH), encoded by TRX3 and GLR1.
- isocitrate + NADP(+) → 2-oxoglutarate + CO2 + NADPH in the peroxisome. isocitrate dehydrogenase (NADP+), peroxisomal, encoded by IDP3.
- ATP + CoA + itaconate → phosphate + ADP + itaconyl-CoA in the mitochondrion. itaconate-CoA ligase (ADP-forming), encoded by LSC2 and LSC1.
- phosphate + ADP + itaconyl-CoA → ATP + CoA + itaconate in the mitochondrion. itaconate-CoA ligase (ADP-forming), encoded by LSC2 and LSC1.
- 2 H2O + NAD + 1-pyrroline-3-hydroxy-5-carboxylic acid → H+ + NADH + erythro-4-hydroxy-L-glutamic acid in the mitochondrion. L-1-pyrroline-3-hydroxy-5-carboxylate dehydrogenase, encoded by PUT2.
- H+ + NADH + erythro-4-hydroxy-L-glutamic acid → 2 H2O + NAD + 1-pyrroline-3-hydroxy-5-carboxylic acid in the mitochondrion. L-1-pyrroline-3-hydroxy-5-carboxylate dehydrogenase, encoded by PUT2.
- H+ + H2O + 1-pyrroline-3-hydroxy-5-carboxylic acid → L-4-hydroxyglutamic semialdehyde in the mitochondrion. L-1-pyrroline-3-hydroxy-5-carboxylate spontaneous conversion to L-4-hydroxyglutamate semialdehyde, no gene assigned.
- H2O + NAD + L-4-hydroxyglutamic semialdehyde → 2 H+ + NADH + erythro-4-hydroxy-L-glutamic acid in the mitochondrion. L-4-hydroxyglutamate semialdehyde dehydrogenase, encoded by PUT2.
- 2 H+ + NADH + erythro-4-hydroxy-L-glutamic acid → H2O + NAD + L-4-hydroxyglutamic semialdehyde in the mitochondrion. L-4-hydroxyglutamate semialdehyde dehydrogenase, encoded by PUT2.
- H2O + leukotriene A4 → (5S,6S)-di-HETE in the cytoplasm. leukotriene A4 hydrolase, encoded by LAP2.
- (5S,6S)-di-HETE → H2O + leukotriene A4 in the cytoplasm. leukotriene A4 hydrolase, encoded by LAP2.
- H2O + leukotriene A4 → Delta(6)-trans,Delta(8)-cis-leukotriene B4 in the cytoplasm. leukotriene A4 hydrolase, encoded by LAP2.
- Delta(6)-trans,Delta(8)-cis-leukotriene B4 → H2O + leukotriene A4 in the cytoplasm. leukotriene A4 hydrolase, encoded by LAP2.
- H2O + leukotriene A4 → leukotriene B4 in the cytoplasm. leukotriene A4 hydrolase, encoded by LAP2.
- leukotriene B4 → H2O + leukotriene A4 in the cytoplasm. leukotriene A4 hydrolase, encoded by LAP2.
- H2O + leukotriene A4 → (5S,6S)-di-HETE in the nucleus. leukotriene A4 hydrolase, encoded by LAP2.
- (5S,6S)-di-HETE → H2O + leukotriene A4 in the nucleus. leukotriene A4 hydrolase, encoded by LAP2.
- H2O + leukotriene A4 → Delta(6)-trans,Delta(8)-cis-leukotriene B4 in the nucleus. leukotriene A4 hydrolase, encoded by LAP2.
- Delta(6)-trans,Delta(8)-cis-leukotriene B4 → H2O + leukotriene A4 in the nucleus. leukotriene A4 hydrolase, encoded by LAP2.
- H2O + leukotriene A4 → leukotriene B4 in the nucleus. leukotriene A4 hydrolase, encoded by LAP2.
- leukotriene B4 → H2O + leukotriene A4 in the nucleus. leukotriene A4 hydrolase, encoded by LAP2.
- ATP + H2O + deamido-NAD(+) + L-glutamine → AMP + diphosphate + H+ + NAD + L-glutamate in the nucleus. NAD synthase, encoded by QNS1.
- AMP + diphosphate + H+ + NAD + L-glutamate → ATP + H2O + deamido-NAD(+) + L-glutamine in the nucleus. NAD synthase, encoded by QNS1.
- phosphate + guanosine → alpha-D-ribose 1-phosphate(2-) + guanine in the mitochondrion. guanosine phosphorylase, encoded by PNP1.
- alpha-D-ribose 1-phosphate(2-) + guanine → phosphate + guanosine in the mitochondrion. guanosine phosphorylase, encoded by PNP1.
- lauroyl-CoA + malonyl-CoA + H+ → CoA + CO2 + 3-oxotetradecanoyl-CoA in the endoplasmic reticulum membrane. elongase I (3-oxotetradecanoyl-CoA), encoded by ELO1.
- H+ + 3-oxotetradecanoyl-CoA + NADPH → NADP(+) + (S)-3-hydroxytetradecanoyl-CoA in the endoplasmic reticulum membrane. B-ketoacyl-CoA reductase ((S)-3-hydroxytetradecanoyl-CoA), encoded by IFA38.
- (S)-3-hydroxytetradecanoyl-CoA → H2O + trans-tetradec-2-enoyl-CoA in the endoplasmic reticulum membrane. B-hydroxyacyl-CoA dehydratase (trans-tetradec-2-enoyl-CoA), encoded by PHS1.
- H2O + trans-tetradec-2-enoyl-CoA → (S)-3-hydroxytetradecanoyl-CoA in the endoplasmic reticulum membrane. B-hydroxyacyl-CoA dehydratase (trans-tetradec-2-enoyl-CoA), encoded by PHS1.
- H+ + NADPH + trans-tetradec-2-enoyl-CoA → myristoyl-CoA + NADP(+) in the endoplasmic reticulum membrane. trans-2-enoyl-CoA reductase (n-C14:0CoA), encoded by TSC13.
- malonyl-CoA + H+ + myristoyl-CoA → CoA + CO2 + 3-oxopalmitoyl-CoA in the endoplasmic reticulum membrane. elongase I (3-oxopalmitoyl-CoA), encoded by ELO1.
- H+ + 3-oxopalmitoyl-CoA + NADPH → NADP(+) + (S)-3-hydroxypalmitoyl-CoA in the endoplasmic reticulum membrane. B-ketoacyl-CoA reductase ((S)-3-hydroxypalmitoyl-CoA), encoded by IFA38.
- (S)-3-hydroxypalmitoyl-CoA → H2O + trans-hexadec-2-enoyl-CoA in the endoplasmic reticulum membrane. B-hydroxyacyl-CoA dehydratase (trans-hexadec-2-enoyl-CoA), encoded by PHS1.
- H2O + trans-hexadec-2-enoyl-CoA → (S)-3-hydroxypalmitoyl-CoA in the endoplasmic reticulum membrane. B-hydroxyacyl-CoA dehydratase (trans-hexadec-2-enoyl-CoA), encoded by PHS1.
- H+ + NADPH + trans-hexadec-2-enoyl-CoA → palmitoyl-CoA + NADP(+) in the endoplasmic reticulum membrane. trans-2-enoyl-CoA reductase (n-C16:0CoA), encoded by TSC13.
- myristoyl-CoA + AMP + diphosphate → CoA + ATP + myristate in the endoplasmic reticulum membrane. fatty-acid--CoA ligase (tetradecanoate), ER membrane, encoded by FAA4.
- CoA + ATP + myristate → myristoyl-CoA + AMP + diphosphate in the endoplasmic reticulum membrane. fatty-acid--CoA ligase (tetradecanoate), ER membrane, encoded by FAA4.
- myristoyl-CoA + AMP + diphosphate → CoA + ATP + myristate in the endoplasmic reticulum membrane. fatty-acid--CoA ligase (tetradecanoate), ER membrane, encoded by FAA1.
- CoA + ATP + myristate → myristoyl-CoA + AMP + diphosphate in the endoplasmic reticulum membrane. fatty-acid--CoA ligase (tetradecanoate), ER membrane, encoded by FAA1.
- CoA + ATP + laurate → lauroyl-CoA + AMP + diphosphate in the endoplasmic reticulum membrane. fatty-acid--CoA ligase (dodecanoate), ER membrane, encoded by FAA1.
- lauroyl-CoA + AMP + diphosphate → CoA + ATP + laurate in the endoplasmic reticulum membrane. fatty-acid--CoA ligase (dodecanoate), ER membrane, encoded by FAA1.
- CoA + ATP + laurate → diphosphate + AMP + lauroyl-CoA in the lipid particle. fatty-acid--CoA ligase (dodecanoate), lipid particle, encoded by FAA1.
- diphosphate + AMP + lauroyl-CoA → CoA + ATP + laurate in the lipid particle. fatty-acid--CoA ligase (dodecanoate), lipid particle, encoded by FAA1.
- CoA + ATP + myristate → diphosphate + AMP + myristoyl-CoA in the lipid particle. fatty-acid--CoA ligase (tetradecanoate), lipid particle, encoded by FAA4.
- diphosphate + AMP + myristoyl-CoA → CoA + ATP + myristate in the lipid particle. fatty-acid--CoA ligase (tetradecanoate), lipid particle, encoded by FAA4.
- CoA + ATP + myristate → diphosphate + AMP + myristoyl-CoA in the lipid particle. fatty-acid--CoA ligase (tetradecanoate), lipid particle, encoded by FAA1.
- diphosphate + AMP + myristoyl-CoA → CoA + ATP + myristate in the lipid particle. fatty-acid--CoA ligase (tetradecanoate), lipid particle, encoded by FAA1.
- CoA + ATP + palmitoleate → AMP + diphosphate + palmitoleoyl-CoA(4-) in the peroxisome. fatty-acid--CoA ligase (hexadecenoate), peroxisome, encoded by FAA2.
- AMP + diphosphate + palmitoleoyl-CoA(4-) → CoA + ATP + palmitoleate in the peroxisome. fatty-acid--CoA ligase (hexadecenoate), peroxisome, encoded by FAA2.
- H2O + palmitoleoyl-CoA(4-) → H+ + CoA + palmitoleate in the peroxisome. peroxisomal acyl-CoA thioesterase (16:1), encoded by TES1.
- oxygen + palmitoleoyl-CoA(4-) → hydrogen peroxide + trans-2,cis-9-hexadecadienoyl-CoA in the peroxisome. acyl-CoA oxidase (palmitoleoyl-CoA), encoded by POX1.
- H2O + trans-2,cis-9-hexadecadienoyl-CoA → (R)-3-hydroxy-cis-hexadec-9-enoyl-CoA in the peroxisome. 2-enoyl-CoA hydratase (3-hydroxy-cis-hexadec-9-enoyl-CoA), encoded by FOX2.
- NAD + (R)-3-hydroxy-cis-hexadec-9-enoyl-CoA → H+ + NADH + 3-oxo-cis-hexadec-9-enoyl-CoA in the peroxisome. 3-hydroxyacyl-CoA dehydrogenase (3-oxo-cis-hexadec-9-enoyl-CoA), encoded by FOX2.
- CoA + 3-oxo-cis-hexadec-9-enoyl-CoA → acetyl-CoA + cis-tetradec-7-enoyl-CoA in the peroxisome. acetyl-CoA C-acyltransferase (cis-tetradec-7-enoyl-CoA), encoded by POT1.
- oxygen + cis-tetradec-7-enoyl-CoA → hydrogen peroxide + trans-2,cis-7-tetradecadienoyl-CoA in the peroxisome. acyl-CoA oxidase (cis-tetradec-7-enoyl-CoA), encoded by POX1.
- H2O + trans-2,cis-7-tetradecadienoyl-CoA → (R)-3-hydroxy-cis-tetradec-7-enoyl-CoA in the peroxisome. 2-enoyl-CoA hydratase (3-hydroxy-cis-tetradec-7-enoyl-CoA), encoded by FOX2.
- NAD + (R)-3-hydroxy-cis-tetradec-7-enoyl-CoA → H+ + NADH + 3-oxo-cis-tetradec-7-enoyl-CoA in the peroxisome. 3-hydroxyacyl-CoA dehydrogenase (3-oxo-cis-tetradec-7-enoyl-CoA), encoded by FOX2.
- CoA + 3-oxo-cis-tetradec-7-enoyl-CoA → acetyl-CoA + cis-dodec-5-enoyl-CoA in the peroxisome. acetyl-CoA C-acyltransferase (cis-dodec-5-enoyl-CoA), encoded by POT1.
- oxygen + cis-dodec-5-enoyl-CoA → hydrogen peroxide + trans-2,cis-5-dodecadienoyl-CoA in the peroxisome. acyl-CoA oxidase (cis-dodec-5-enoyl-CoA), encoded by POX1.
- H2O + trans-2,cis-5-dodecadienoyl-CoA → (R)-3-hydroxy-cis-dodec-5-enoyl-CoA in the peroxisome. 2-enoyl-CoA hydratase (3-hydroxy-cis-dodec-5-enoyl-CoA), encoded by FOX2.
- NAD + (R)-3-hydroxy-cis-dodec-5-enoyl-CoA → H+ + NADH + 3-oxo-cis-dodec-5-enoyl-CoA in the peroxisome. 3-hydroxyacyl-CoA dehydrogenase (3-oxo-cis-dodec-5-enoyl-CoA), encoded by FOX2.
- CoA + 3-oxo-cis-dodec-5-enoyl-CoA → acetyl-CoA + cis-dec-3-enoyl-CoA in the peroxisome. acetyl-CoA C-acyltransferase (cis-dec-3-enoyl-CoA), encoded by POT1.
- cis-dec-3-enoyl-CoA → trans-dec-2-enoyl-CoA in the peroxisome. delta3,delta2-enoyl-CoA isomerase (cis-dec-3-enoyl-CoA), encoded by ECI1.
- trans-2,cis-5-dodecadienoyl-CoA → trans-3,cis-5-dodecadienoyl-CoA in the peroxisome. delta3,delta2-enoyl-CoA isomerase (trans-2,cis-5-dodecadienoyl-CoA), encoded by ECI1.
- trans-3,cis-5-dodecadienoyl-CoA → trans-2,trans-4-dodecadienoyl-CoA in the peroxisome. delta(3,5)-delta(2,4)-dienoyl-CoA isomerase (trans-3,cis-5-dodecadienoyl-CoA), encoded by DCI1.
- H+ + NADPH + trans-2,trans-4-dodecadienoyl-CoA → NADP(+) + trans-dodec-3-enoyl-CoA in the peroxisome. 2,4-dienoyl-CoA reductase (trans-2,trans-4-dodecadienoyl-CoA), encoded by SPS19.
- trans-dodec-3-enoyl-CoA → trans-dodec-2-enoyl-CoA in the peroxisome. delta3,delta2-enoyl-CoA isomerase (trans-dodec-3-enoyl-CoA), encoded by ECI1.
- CoA + ATP + oleate → AMP + diphosphate + oleoyl-CoA in the peroxisome. fatty-acid--CoA ligase (octadecenoate), peroxisome, encoded by FAA2.
- AMP + diphosphate + oleoyl-CoA → CoA + ATP + oleate in the peroxisome. fatty-acid--CoA ligase (octadecenoate), peroxisome, encoded by FAA2.
- H2O + oleoyl-CoA → H+ + CoA + oleate in the peroxisome. peroxisomal acyl-CoA thioesterase (18:1), encoded by TES1.
- oxygen + oleoyl-CoA → hydrogen peroxide + trans-2,cis-9-octadecadienoyl-CoA in the peroxisome. acyl-CoA oxidase (oleoyl-CoA), encoded by POX1.
- H2O + trans-2,cis-9-octadecadienoyl-CoA → (R)-3-hydroxy-cis-octadec-9-enoyl-CoA in the peroxisome. 2-enoyl-CoA hydratase (3-hydroxy-cis-octadec-9-enoyl-CoA), encoded by FOX2.
- NAD + (R)-3-hydroxy-cis-octadec-9-enoyl-CoA → H+ + NADH + 3-oxo-cis-octadec-9-enoyl-CoA in the peroxisome. 3-hydroxyacyl-CoA dehydrogenase (3-oxo-cis-octadec-9-enoyl-CoA), encoded by FOX2.
- CoA + 3-oxo-cis-octadec-9-enoyl-CoA → acetyl-CoA + cis-hexadec-7-enoyl-CoA in the peroxisome. acetyl-CoA C-acyltransferase (cis-hexadec-7-enoyl-CoA), encoded by POT1.
- oxygen + cis-hexadec-7-enoyl-CoA → hydrogen peroxide + trans-2,cis-7-hexadecadienoyl-CoA in the peroxisome. acyl-CoA oxidase (cis-hexadec-7-enoyl-CoA), encoded by POX1.
- H2O + trans-2,cis-7-hexadecadienoyl-CoA → (R)-3-hydroxy-cis-hexadec-7-enoyl-CoA in the peroxisome. 2-enoyl-CoA hydratase (3-hydroxy-cis-hexadec-7-enoyl-CoA), encoded by FOX2.
- NAD + (R)-3-hydroxy-cis-hexadec-7-enoyl-CoA → H+ + NADH + 3-oxo-cis-hexadec-7-enoyl-CoA in the peroxisome. 3-hydroxyacyl-CoA dehydrogenase (3-oxo-cis-hexadec-7-enoyl-CoA), encoded by FOX2.
- CoA + 3-oxo-cis-hexadec-7-enoyl-CoA → acetyl-CoA + cis-tetradec-5-enoyl-CoA in the peroxisome. acetyl-CoA C-acyltransferase (cis-tetradec-5-enoyl-CoA), encoded by POT1.
- oxygen + cis-tetradec-5-enoyl-CoA → hydrogen peroxide + trans-2,cis-5-tetradecadienoyl-CoA in the peroxisome. acyl-CoA oxidase (cis-tetradec-5-enoyl-CoA), encoded by POX1.
- H2O + trans-2,cis-5-tetradecadienoyl-CoA → (R)-3-hydroxy-cis-tetradec-5-enoyl-CoA in the peroxisome. 2-enoyl-CoA hydratase (3-hydroxy-cis-tetradec-5-enoyl-CoA), encoded by FOX2.
- NAD + (R)-3-hydroxy-cis-tetradec-5-enoyl-CoA → H+ + NADH + 3-oxo-cis-tetradec-5-enoyl-CoA in the peroxisome. 3-hydroxyacyl-CoA dehydrogenase (3-oxo-cis-tetradec-5-enoyl-CoA), encoded by FOX2.
- CoA + 3-oxo-cis-tetradec-5-enoyl-CoA → acetyl-CoA + cis-dodec-3-enoyl-CoA in the peroxisome. acetyl-CoA C-acyltransferase (cis-dodec-3-enoyl-CoA), encoded by POT1.
- cis-dodec-3-enoyl-CoA → trans-dodec-2-enoyl-CoA in the peroxisome. delta3,delta2-enoyl-CoA isomerase (cis-dodec-3-enoyl-CoA), encoded by ECI1.
- trans-2,cis-5-tetradecadienoyl-CoA → trans-3,cis-5-tetradecadienoyl-CoA in the peroxisome. delta3,delta2-enoyl-CoA isomerase (trans-2,cis-5-tetradecadienoyl-CoA), encoded by ECI1.
- trans-3,cis-5-tetradecadienoyl-CoA → trans-2,trans-4-tetradecadienoyl-CoA in the peroxisome. delta(3,5)-delta(2,4)-dienoyl-CoA isomerase (trans-3,cis-5-tetradecadienoyl-CoA), encoded by DCI1.
- H+ + NADPH + trans-2,trans-4-tetradecadienoyl-CoA → NADP(+) + trans-tetradec-3-enoyl-CoA in the peroxisome. 2,4-dienoyl-CoA reductase (trans-2,trans-4-tetradecadienoyl-CoA), encoded by SPS19.
- trans-tetradec-3-enoyl-CoA → trans-tetradec-2-enoyl-CoA in the peroxisome. delta3,delta2-enoyl-CoA isomerase (trans-tetradec-3-enoyl-CoA), encoded by ECI1.
- ATP + CoA + arachidate → AMP + diphosphate + icosanoyl-CoA in the cell envelope. fatty-acid--CoA ligase (arachidate), cell envelope, encoded by FAA3.
- AMP + diphosphate + icosanoyl-CoA → ATP + CoA + arachidate in the cell envelope. fatty-acid--CoA ligase (arachidate), cell envelope, encoded by FAA3.
- ATP + CoA + behenate → AMP + diphosphate + docosanoyl-CoA in the cell envelope. fatty-acid--CoA ligase (behenate), cell envelope, encoded by FAA3.
- AMP + diphosphate + docosanoyl-CoA → ATP + CoA + behenate in the cell envelope. fatty-acid--CoA ligase (behenate), cell envelope, encoded by FAA3.
- ATP + CoA + lignoceric acid → AMP + diphosphate + tetracosanoyl-CoA in the cell envelope. fatty-acid--CoA ligase (lignoceric acid), cell envelope, encoded by FAA3.
- AMP + diphosphate + tetracosanoyl-CoA → ATP + CoA + lignoceric acid in the cell envelope. fatty-acid--CoA ligase (lignoceric acid), cell envelope, encoded by FAA3.
- ATP + CoA + cerotic acid → AMP + diphosphate + hexacosanoyl-CoA in the cell envelope. fatty-acid--CoA ligase (cerotic acid), cell envelope, encoded by FAA3.
- AMP + diphosphate + hexacosanoyl-CoA → ATP + CoA + cerotic acid in the cell envelope. fatty-acid--CoA ligase (cerotic acid), cell envelope, encoded by FAA3.
- CoA + ATP + behenate → diphosphate + AMP + docosanoyl-CoA in the lipid particle. fatty-acid--CoA ligase (behenate), lipid particle, encoded by FAT1.
- diphosphate + AMP + docosanoyl-CoA → CoA + ATP + behenate in the lipid particle. fatty-acid--CoA ligase (behenate), lipid particle, encoded by FAT1.
- CoA + ATP + lignoceric acid → diphosphate + AMP + tetracosanoyl-CoA in the lipid particle. fatty-acid--CoA ligase (lignoceric acid), lipid particle, encoded by FAT1.
- diphosphate + AMP + tetracosanoyl-CoA → CoA + ATP + lignoceric acid in the lipid particle. fatty-acid--CoA ligase (lignoceric acid), lipid particle, encoded by FAT1.
- phosphatidate (1-16:0, 2-16:1) + H2O → phosphate + diglyceride (1-16:0, 2-16:1) in the vacuolar membrane. PA phosphatase (1-16:0, 2-16:1), vacuolar membrane, encoded by DPP1.
- H2O + phosphatidate (1-16:0, 2-18:1) → phosphate + diglyceride (1-16:0, 2-18:1) in the vacuolar membrane. PA phosphatase (1-16:0, 2-18:1), vacuolar membrane, encoded by DPP1.
- H2O + phosphatidate (1-16:1, 2-16:1) → phosphate + diglyceride (1-16:1, 2-16:1) in the vacuolar membrane. PA phosphatase (1-16:1, 2-16:1), vacuolar membrane, encoded by DPP1.
- H2O + phosphatidate (1-16:1, 2-18:1) → phosphate + diglyceride (1-16:1, 2-18:1) in the vacuolar membrane. PA phosphatase (1-16:1, 2-18:1), vacuolar membrane, encoded by DPP1.
- H2O + phosphatidate (1-18:0, 2-16:1) → phosphate + diglyceride (1-18:0, 2-16:1) in the vacuolar membrane. PA phosphatase (1-18:0, 2-16:1), vacuolar membrane, encoded by DPP1.
- H2O + phosphatidate (1-18:0, 2-18:1) → phosphate + diglyceride (1-18:0, 2-18:1) in the vacuolar membrane. PA phosphatase (1-18:0, 2-18:1), vacuolar membrane, encoded by DPP1.
- H2O + phosphatidate (1-18:1, 2-16:1) → phosphate + diglyceride (1-18:1, 2-16:1) in the vacuolar membrane. PA phosphatase (1-18:1, 2-16:1), vacuolar membrane, encoded by DPP1.
- H2O + phosphatidate (1-18:1, 2-18:1) → phosphate + diglyceride (1-18:1, 2-18:1) in the vacuolar membrane. PA phosphatase (1-18:1, 2-18:1), vacuolar membrane, encoded by DPP1.
- phosphatidate (1-16:0, 2-16:1) + H2O → phosphate + diglyceride (1-16:0, 2-16:1) in the Golgi membrane. PA phosphatase (1-16:0, 2-16:1), Golgi membrane, encoded by LPP1.
- H2O + phosphatidate (1-16:0, 2-18:1) → phosphate + diglyceride (1-16:0, 2-18:1) in the Golgi membrane. PA phosphatase (1-16:0, 2-18:1), Golgi membrane, encoded by LPP1.
- H2O + phosphatidate (1-16:1, 2-16:1) → phosphate + diglyceride (1-16:1, 2-16:1) in the Golgi membrane. PA phosphatase (1-16:1, 2-16:1), Golgi membrane, encoded by LPP1.
- H2O + phosphatidate (1-16:1, 2-18:1) → phosphate + diglyceride (1-16:1, 2-18:1) in the Golgi membrane. PA phosphatase (1-16:1, 2-18:1), Golgi membrane, encoded by LPP1.
- H2O + phosphatidate (1-18:0, 2-16:1) → phosphate + diglyceride (1-18:0, 2-16:1) in the Golgi membrane. PA phosphatase (1-18:0, 2-16:1), Golgi membrane, encoded by LPP1.
- H2O + phosphatidate (1-18:0, 2-18:1) → phosphate + diglyceride (1-18:0, 2-18:1) in the Golgi membrane. PA phosphatase (1-18:0, 2-18:1), Golgi membrane, encoded by LPP1.
- H2O + phosphatidate (1-18:1, 2-16:1) → phosphate + diglyceride (1-18:1, 2-16:1) in the Golgi membrane. PA phosphatase (1-18:1, 2-16:1), Golgi membrane, encoded by LPP1.
- H2O + phosphatidate (1-18:1, 2-18:1) → phosphate + diglyceride (1-18:1, 2-18:1) in the Golgi membrane. PA phosphatase (1-18:1, 2-18:1), Golgi membrane, encoded by LPP1.
- phosphatidate (1-16:0, 2-16:1) + CTP + H+ → diphosphate + CDP-diacylglycerol (1-16:0, 2-16:1) in the mitochondrial membrane. CDP-diacylglycerol synthase (1-16:0, 2-16:1), mitochondrial membrane, encoded by CDS1.
- diphosphate + CDP-diacylglycerol (1-16:0, 2-16:1) → phosphatidate (1-16:0, 2-16:1) + CTP + H+ in the mitochondrial membrane. CDP-diacylglycerol synthase (1-16:0, 2-16:1), mitochondrial membrane, encoded by CDS1.
- CTP + H+ + phosphatidate (1-16:1, 2-16:1) → diphosphate + CDP-diacylglycerol (1-16:1, 2-16:1) in the mitochondrial membrane. CDP-diacylglycerol synthase (1-16:1, 2-16:1), mitochondrial membrane, encoded by CDS1.
- diphosphate + CDP-diacylglycerol (1-16:1, 2-16:1) → CTP + H+ + phosphatidate (1-16:1, 2-16:1) in the mitochondrial membrane. CDP-diacylglycerol synthase (1-16:1, 2-16:1), mitochondrial membrane, encoded by CDS1.
- CTP + H+ + phosphatidate (1-18:0, 2-16:1) → diphosphate + CDP-diacylglycerol (1-18:0, 2-16:1) in the mitochondrial membrane. CDP-diacylglycerol synthase (1-18:0, 2-16:1), mitochondrial membrane, encoded by CDS1.
- diphosphate + CDP-diacylglycerol (1-18:0, 2-16:1) → CTP + H+ + phosphatidate (1-18:0, 2-16:1) in the mitochondrial membrane. CDP-diacylglycerol synthase (1-18:0, 2-16:1), mitochondrial membrane, encoded by CDS1.
- CTP + H+ + phosphatidate (1-18:1, 2-16:1) → diphosphate + CDP-diacylglycerol (1-18:1, 2-16:1) in the mitochondrial membrane. CDP-diacylglycerol synthase (1-18:1, 2-16:1), mitochondrial membrane, encoded by CDS1.
- diphosphate + CDP-diacylglycerol (1-18:1, 2-16:1) → CTP + H+ + phosphatidate (1-18:1, 2-16:1) in the mitochondrial membrane. CDP-diacylglycerol synthase (1-18:1, 2-16:1), mitochondrial membrane, encoded by CDS1.
- CTP + H+ + phosphatidate (1-16:0, 2-18:1) → diphosphate + CDP-diacylglycerol (1-16:0, 2-18:1) in the mitochondrial membrane. CDP-diacylglycerol synthase (1-16:0, 2-18:1), mitochondrial membrane, encoded by CDS1.
- diphosphate + CDP-diacylglycerol (1-16:0, 2-18:1) → CTP + H+ + phosphatidate (1-16:0, 2-18:1) in the mitochondrial membrane. CDP-diacylglycerol synthase (1-16:0, 2-18:1), mitochondrial membrane, encoded by CDS1.
- CTP + H+ + phosphatidate (1-16:1, 2-18:1) → diphosphate + CDP-diacylglycerol (1-16:1, 2-18:1) in the mitochondrial membrane. CDP-diacylglycerol synthase (1-16:1, 2-18:1), mitochondrial membrane, encoded by CDS1.
- diphosphate + CDP-diacylglycerol (1-16:1, 2-18:1) → CTP + H+ + phosphatidate (1-16:1, 2-18:1) in the mitochondrial membrane. CDP-diacylglycerol synthase (1-16:1, 2-18:1), mitochondrial membrane, encoded by CDS1.
- CDP-diacylglycerol (1-16:1, 2-18:1) + glycerol 3-phosphate → H+ + CMP + 3-(3-sn-phosphatidyl)-sn-glycerol 1-phosphate (1-16:1, 2-18:1) in the mitochondrial membrane. phosphatidylglycerolphosphate synthase (1-16:1, 2-18:1), mitochondrial membrane, encoded by PGS1.
- 3-(3-sn-phosphatidyl)-sn-glycerol 1-phosphate (1-16:1, 2-18:1) + H2O → phosphate + phosphatidylglycerol (1-16:1, 2-18:1) in the mitochondrial membrane. PGP phosphatase (1-16:1, 2-18:1), mitochondrial membrane, encoded by GEP4.
- CDP-diacylglycerol (1-16:0, 2-16:1) + phosphatidylglycerol (1-16:1, 2-18:1) → H+ + CMP + cardiolipin (1-16:0, 2-16:1, 3-16:1, 4-18:1) in the mitochondrial membrane. CL synthase (1-16:0, 2-16:1, 3-16:1, 4-18:1), mitochondrial membrane, encoded by CRD1.
- H2O + cardiolipin (1-16:0, 2-16:1, 3-16:1, 4-18:1) → H+ + palmitate + monolysocardiolipin (2-16:1, 3-16:1, 4-18:1) in the mitochondrial membrane. CL (1-16:0, 2-16:1, 3-16:1, 4-18:1) phospholipase (1-position), mitochondrial membrane, encoded by CLD1.
- monolysocardiolipin (2-16:1, 3-16:1, 4-18:1) + phosphatidylcholine (1-16:0, 2-16:1) → cardiolipin (1-16:1, 2-16:1, 3-16:1, 4-18:1) + 1-acylglycerophosphocholine (16:0) in the mitochondrial membrane. MLCL (2-16:1, 3-16:1, 4-18:1):PC (1-16:0, 2-16:1) acyltransferase, mitochondrial membrane, encoded by TAZ1.
- cardiolipin (1-16:1, 2-16:1, 3-16:1, 4-18:1) + 1-acylglycerophosphocholine (16:0) → monolysocardiolipin (2-16:1, 3-16:1, 4-18:1) + phosphatidylcholine (1-16:0, 2-16:1) in the mitochondrial membrane. MLCL (2-16:1, 3-16:1, 4-18:1):PC (1-16:0, 2-16:1) acyltransferase, mitochondrial membrane, encoded by TAZ1.
- monolysocardiolipin (2-16:1, 3-16:1, 4-18:1) + phosphatidylcholine (1-16:1, 2-16:1) → cardiolipin (1-16:1, 2-16:1, 3-16:1, 4-18:1) + 1-acylglycerophosphocholine (16:1) in the mitochondrial membrane. MLCL (2-16:1, 3-16:1, 4-18:1):PC (1-16:1, 2-16:1) acyltransferase, mitochondrial membrane, encoded by TAZ1.
- cardiolipin (1-16:1, 2-16:1, 3-16:1, 4-18:1) + 1-acylglycerophosphocholine (16:1) → monolysocardiolipin (2-16:1, 3-16:1, 4-18:1) + phosphatidylcholine (1-16:1, 2-16:1) in the mitochondrial membrane. MLCL (2-16:1, 3-16:1, 4-18:1):PC (1-16:1, 2-16:1) acyltransferase, mitochondrial membrane, encoded by TAZ1.
- monolysocardiolipin (2-16:1, 3-16:1, 4-18:1) + phosphatidylcholine (1-18:0, 2-16:1) → cardiolipin (1-16:1, 2-16:1, 3-16:1, 4-18:1) + 1-acylglycerophosphocholine (18:0) in the mitochondrial membrane. MLCL (2-16:1, 3-16:1, 4-18:1):PC (1-18:0, 2-16:1) acyltransferase, mitochondrial membrane, encoded by TAZ1.
- cardiolipin (1-16:1, 2-16:1, 3-16:1, 4-18:1) + 1-acylglycerophosphocholine (18:0) → monolysocardiolipin (2-16:1, 3-16:1, 4-18:1) + phosphatidylcholine (1-18:0, 2-16:1) in the mitochondrial membrane. MLCL (2-16:1, 3-16:1, 4-18:1):PC (1-18:0, 2-16:1) acyltransferase, mitochondrial membrane, encoded by TAZ1.
- monolysocardiolipin (2-16:1, 3-16:1, 4-18:1) + phosphatidylcholine (1-18:1, 2-16:1) → cardiolipin (1-16:1, 2-16:1, 3-16:1, 4-18:1) + 1-acylglycerophosphocholine (18:1) in the mitochondrial membrane. MLCL (2-16:1, 3-16:1, 4-18:1):PC (1-18:1, 2-16:1) acyltransferase, mitochondrial membrane, encoded by TAZ1.
- cardiolipin (1-16:1, 2-16:1, 3-16:1, 4-18:1) + 1-acylglycerophosphocholine (18:1) → monolysocardiolipin (2-16:1, 3-16:1, 4-18:1) + phosphatidylcholine (1-18:1, 2-16:1) in the mitochondrial membrane. MLCL (2-16:1, 3-16:1, 4-18:1):PC (1-18:1, 2-16:1) acyltransferase, mitochondrial membrane, encoded by TAZ1.
- monolysocardiolipin (2-16:1, 3-16:1, 4-18:1) + phosphatidylcholine (1-16:0, 2-18:1) → cardiolipin (1-18:1, 2-16:1, 3-16:1, 4-18:1) + 1-acylglycerophosphocholine (16:0) in the mitochondrial membrane. MLCL (2-16:1, 3-16:1, 4-18:1):PC (1-16:0, 2-18:1) acyltransferase, mitochondrial membrane, encoded by TAZ1.
- cardiolipin (1-18:1, 2-16:1, 3-16:1, 4-18:1) + 1-acylglycerophosphocholine (16:0) → monolysocardiolipin (2-16:1, 3-16:1, 4-18:1) + phosphatidylcholine (1-16:0, 2-18:1) in the mitochondrial membrane. MLCL (2-16:1, 3-16:1, 4-18:1):PC (1-16:0, 2-18:1) acyltransferase, mitochondrial membrane, encoded by TAZ1.
- monolysocardiolipin (2-16:1, 3-16:1, 4-18:1) + phosphatidylcholine (1-16:1, 2-18:1) → cardiolipin (1-18:1, 2-16:1, 3-16:1, 4-18:1) + 1-acylglycerophosphocholine (16:1) in the mitochondrial membrane. MLCL (2-16:1, 3-16:1, 4-18:1):PC (1-16:1, 2-18:1) acyltransferase, mitochondrial membrane, encoded by TAZ1.
- cardiolipin (1-18:1, 2-16:1, 3-16:1, 4-18:1) + 1-acylglycerophosphocholine (16:1) → monolysocardiolipin (2-16:1, 3-16:1, 4-18:1) + phosphatidylcholine (1-16:1, 2-18:1) in the mitochondrial membrane. MLCL (2-16:1, 3-16:1, 4-18:1):PC (1-16:1, 2-18:1) acyltransferase, mitochondrial membrane, encoded by TAZ1.